Metabolic pathways - Bactrocera oleae (olive fruit fly) (part 4 of 9)
KEGG pathway bod01100
Organism: Bactrocera oleae (olive fruit fly) (Eukaryotes > Animals > Insects > Diptera)
Projected from a reference pathway through KEGG orthologs, so not all of it need apply to this organism.

## Heparan sulfate degradation (module M00078, partly present)
(6) (GlcA)2 (GlcNAc)2 (S)2 <=> (GlcA)2 (GlcNAc)1 (S)2. G13038 + H2O <=> G13039 + N-Acetyl-D-glucosamine (R07816, EC 3.2.1.50). Catalysed by alpha-N-acetylglucosaminidase: Naglu (106625124).
(7) (GlcA)2 (GlcNAc)1 (S)2 <=> (GlcA)2 (GlcNAc)1 (S)1. Reaction R07817. No gene is listed for this step.
(8) (GlcA)2 (GlcNAc)1 (S)1 <=> (GlcA)1 (GlcNAc)1 (S)1. G13040 + H2O <=> G09660 + D-Glucuronate (R07818, EC 3.2.1.31). Catalysed by beta-glucuronidase: 106623562, 106624284.
(9) (GlcA)1 (GlcNAc)1 (S)1 <=> (GlcA)1 (GlcNAc)1. G09660 + H2O <=> G02632 + Sulfate (R07819, EC 3.1.6.14). Catalysed by N-acetylglucosamine-6-sulfatase: 106620096.

## De novo pyrimidine biosynthesis, glutamine (+ PRPP) => UMP (module M00051, partly present)
(1) L-Glutamine <=> Carbamoyl phosphate. 2 ATP + L-Glutamine + HCO3- + H2O <=> 2 ADP + Orthophosphate + L-Glutamate + Carbamoyl phosphate (R00575, EC 6.3.5.5). Catalysed by carbamoyl-phosphate synthase / aspartate carbamoyltransferase / dihydroorotase: r (106624794).
(2) Carbamoyl phosphate <=> N-Carbamoyl-L-aspartate. Carbamoyl phosphate + L-Aspartate <=> Orthophosphate + N-Carbamoyl-L-aspartate (R01397, EC 2.1.3.2). Catalysed by carbamoyl-phosphate synthase / aspartate carbamoyltransferase / dihydroorotase: r.
(3) N-Carbamoyl-L-aspartate <=> (S)-Dihydroorotate. (S)-Dihydroorotate + H2O <=> N-Carbamoyl-L-aspartate (R01993, EC 3.5.2.3). Catalysed by carbamoyl-phosphate synthase / aspartate carbamoyltransferase / dihydroorotase: r.
(4) (S)-Dihydroorotate <=> Orotate. (S)-Dihydroorotate + Quinone <=> Orotate + Hydroquinone (R01868, EC 1.3.5.2). Catalysed by dihydroorotate dehydrogenase: Dhod (106622955).
(5) Orotate + 5-Phospho-alpha-D-ribose 1-diphosphate <=> Orotidine 5'-phosphate. Orotidine 5'-phosphate + Diphosphate <=> Orotate + 5-Phospho-alpha-D-ribose 1-diphosphate (R01870, EC 2.4.2.10). Catalysed by uridine monophosphate synthetase: r-l (106617397).
(6) Orotidine 5'-phosphate <=> UMP. Orotidine 5'-phosphate <=> UMP + CO2 (R00965, EC 4.1.1.23). Catalysed by uridine monophosphate synthetase: r-l.

## beta-Oxidation, peroxisome, VLCFA (module M00861, partly present)
(1) (6Z,9Z,12Z,15Z,18Z,21Z)-Tetracosahexaenoyl-CoA => (2E,6Z,9Z,12Z,15Z,18Z,21Z)-Tetracosaheptaenoyl-CoA. Reaction R07934. No gene is listed for this step.
(2) (2E,6Z,9Z,12Z,15Z,18Z,21Z)-Tetracosaheptaenoyl-CoA => (3R,6Z,9Z,12Z,15Z,18Z,21Z)-3-Hydroxytetracosahexaenoyl-CoA. (3R,6Z,9Z,12Z,15Z,18Z,21Z)-3-Hydroxytetracosahexaenoyl-CoA <=> (2E,6Z,9Z,12Z,15Z,18Z,21Z)-Tetracosaheptaenoyl-CoA + H2O (R07935, EC 4.2.1.119). Catalysed by (3R)-3-hydroxyacyl-CoA dehydrogenase / 3a,7a,12a-trihydroxy-5b-cholest-24-enoyl-CoA hydratase / enoyl-CoA hydratase 2: Mfe2 (106614681).
(3) (3R,6Z,9Z,12Z,15Z,18Z,21Z)-3-Hydroxytetracosahexaenoyl-CoA => (6Z,9Z,12Z,15Z,18Z,21Z)-3-Oxotetracosahexaenoyl-CoA. (3R,6Z,9Z,12Z,15Z,18Z,21Z)-3-Hydroxytetracosahexaenoyl-CoA + NAD+ <=> (6Z,9Z,12Z,15Z,18Z,21Z)-3-Oxotetracosahexaenoyl-CoA + NADH + H+ (R07936, EC 1.1.1.-). Catalysed by (3R)-3-hydroxyacyl-CoA dehydrogenase / 3a,7a,12a-trihydroxy-5b-cholest-24-enoyl-CoA hydratase / enoyl-CoA hydratase 2: Mfe2.
(4) (6Z,9Z,12Z,15Z,18Z,21Z)-3-Oxotetracosahexaenoyl-CoA => (4Z,7Z,10Z,13Z,16Z,19Z)-Docosahexaenoyl-CoA. (4Z,7Z,10Z,13Z,16Z,19Z)-Docosahexaenoyl-CoA + Acetyl-CoA <=> CoA + (6Z,9Z,12Z,15Z,18Z,21Z)-3-Oxotetracosahexaenoyl-CoA (R07937, EC 2.3.1.176). Catalysed by sterol carrier protein 2: ScpX (106618428).
(5) New starting compound: (6Z,9Z,12Z,15Z,18Z)-Tetracosapentaenoyl-CoA => (2E,6Z,9Z,12Z,15Z,18Z)-Tetracosahexaenoyl-CoA. Reaction R07950. No gene is listed for this step.
(6) (2E,6Z,9Z,12Z,15Z,18Z)-Tetracosahexaenoyl-CoA => (3R,6Z,9Z,12Z,15Z,18Z)-3-Hydroxytetracosapentaenoyl-CoA. (3R,6Z,9Z,12Z,15Z,18Z)-3-Hydroxytetracosapentaenoyl-CoA <=> (2E,6Z,9Z,12Z,15Z,18Z)-Tetracosahexaenoyl-CoA + H2O (R07951, EC 4.2.1.119). Catalysed by (3R)-3-hydroxyacyl-CoA dehydrogenase / 3a,7a,12a-trihydroxy-5b-cholest-24-enoyl-CoA hydratase / enoyl-CoA hydratase 2: Mfe2.
(7) (3R,6Z,9Z,12Z,15Z,18Z)-3-Hydroxytetracosapentaenoyl-CoA => (6Z,9Z,12Z,15Z,18Z)-3-Oxotetracosapentaenoyl-CoA. (3R,6Z,9Z,12Z,15Z,18Z)-3-Hydroxytetracosapentaenoyl-CoA + NAD+ <=> (6Z,9Z,12Z,15Z,18Z)-3-Oxotetracosapentaenoyl-CoA + NADH + H+ (R07952, EC 1.1.1.-). Catalysed by (3R)-3-hydroxyacyl-CoA dehydrogenase / 3a,7a,12a-trihydroxy-5b-cholest-24-enoyl-CoA hydratase / enoyl-CoA hydratase 2: Mfe2.
(8) (6Z,9Z,12Z,15Z,18Z)-3-Oxotetracosapentaenoyl-CoA => (4Z,7Z,10Z,13Z,16Z)-Docosapentaenoyl-CoA. (4Z,7Z,10Z,13Z,16Z)-Docosapentaenoyl-CoA + Acetyl-CoA <=> CoA + (6Z,9Z,12Z,15Z,18Z)-3-Oxotetracosapentaenoyl-CoA (R07953, EC 2.3.1.176). Catalysed by sterol carrier protein 2: ScpX.

## beta-Oxidation, peroxisome, tri/dihydroxycholestanoyl-CoA => choloyl/chenodeoxycholoyl-CoA (module M00862, partly present)
(1) (25S)-3alpha,7alpha,12alpha-Trihydroxy-5beta-cholestan-26-oyl-CoA <=> (24E)-3alpha,7alpha,12alpha-Trihydroxy-5beta-cholest-24-enoyl-CoA. Reaction R08735. No gene is listed for this step.
(2) (24E)-3alpha,7alpha,12alpha-Trihydroxy-5beta-cholest-24-enoyl-CoA <=> (24R,25R)-3alpha,7alpha,12alpha,24-Tetrahydroxy-5beta-cholestanoyl-CoA. (24R,25R)-3alpha,7alpha,12alpha,24-Tetrahydroxy-5beta-cholestanoyl-CoA <=> (24E)-3alpha,7alpha,12alpha-Trihydroxy-5beta-cholest-24-enoyl-CoA + H2O (R04813, EC 4.2.1.107). Catalysed by (3R)-3-hydroxyacyl-CoA dehydrogenase / 3a,7a,12a-trihydroxy-5b-cholest-24-enoyl-CoA hydratase / enoyl-CoA hydratase 2: Mfe2.
(3) (24R,25R)-3alpha,7alpha,12alpha,24-Tetrahydroxy-5beta-cholestanoyl-CoA <=> 3alpha,7alpha,12alpha-Trihydroxy-5beta-24-oxocholestanoyl-CoA. (24R,25R)-3alpha,7alpha,12alpha,24-Tetrahydroxy-5beta-cholestanoyl-CoA + NAD+ <=> 3alpha,7alpha,12alpha-Trihydroxy-5beta-24-oxocholestanoyl-CoA + NADH + H+ (R04812, EC 1.1.1.-). Catalysed by (3R)-3-hydroxyacyl-CoA dehydrogenase / 3a,7a,12a-trihydroxy-5b-cholest-24-enoyl-CoA hydratase / enoyl-CoA hydratase 2: Mfe2.
(4) 3alpha,7alpha,12alpha-Trihydroxy-5beta-24-oxocholestanoyl-CoA <=> Choloyl-CoA. Propanoyl-CoA + Choloyl-CoA <=> CoA + 3alpha,7alpha,12alpha-Trihydroxy-5beta-24-oxocholestanoyl-CoA (R03719, EC 2.3.1.176). Catalysed by sterol carrier protein 2: ScpX.
(5) New starting compound: (25S)-3alpha,7alpha-Dihydroxy-5beta-cholestanoyl-CoA <=> (24E)-3alpha,7alpha-Dihydroxy-5beta-cholest-24-enoyl-CoA. Reaction R08740. No gene is listed for this step.
(6) (24E)-3alpha,7alpha-Dihydroxy-5beta-cholest-24-enoyl-CoA <=> (24R,25R)-3alpha,7alpha,24-Trihydroxy-5beta-cholestanoyl-CoA. (24E)-3alpha,7alpha-Dihydroxy-5beta-cholest-24-enoyl-CoA + H2O <=> (24R,25R)-3alpha,7alpha,24-Trihydroxy-5beta-cholestanoyl-CoA (R04809, EC 4.2.1.107). Catalysed by (3R)-3-hydroxyacyl-CoA dehydrogenase / 3a,7a,12a-trihydroxy-5b-cholest-24-enoyl-CoA hydratase / enoyl-CoA hydratase 2: Mfe2.
(7) (24R,25R)-3alpha,7alpha,24-Trihydroxy-5beta-cholestanoyl-CoA <=> 3alpha,7alpha-Dihydroxy-5beta-24-oxocholestanoyl-CoA. (24R,25R)-3alpha,7alpha,24-Trihydroxy-5beta-cholestanoyl-CoA + NAD+ <=> 3alpha,7alpha-Dihydroxy-5beta-24-oxocholestanoyl-CoA + NADH + H+ (R04810, EC 1.1.1.-). Catalysed by (3R)-3-hydroxyacyl-CoA dehydrogenase / 3a,7a,12a-trihydroxy-5b-cholest-24-enoyl-CoA hydratase / enoyl-CoA hydratase 2: Mfe2.
(8) 3alpha,7alpha-Dihydroxy-5beta-24-oxocholestanoyl-CoA <=> Chenodeoxycholoyl-CoA. Propanoyl-CoA + Chenodeoxycholoyl-CoA <=> CoA + 3alpha,7alpha-Dihydroxy-5beta-24-oxocholestanoyl-CoA (R04811, EC 2.3.1.176). Catalysed by sterol carrier protein 2: ScpX.

## Heme biosynthesis, bacteria, glutamyl-tRNA => coproporphyrin III => heme (module M00926, partly present)
(1) L-Glutamyl-tRNA(Glu) <=> (S)-4-Amino-5-oxopentanoate. Reaction R04109. No gene is listed for this step.
(2) (S)-4-Amino-5-oxopentanoate <=> 5-Aminolevulinate. Reaction R02272. No gene is listed for this step.
(3) 5-Aminolevulinate <=> Porphobilinogen. Reaction R00036 (Pbgs), as in step 2 of module M00868.
(4) Porphobilinogen <=> Hydroxymethylbilane. Reaction R00084 (Hmbs), as in step 3 of module M00868.
(5) Hydroxymethylbilane <=> Uroporphyrinogen III. Reaction R03165 (Uros1), as in step 4 of module M00868.
(6) Uroporphyrinogen III <=> Coproporphyrinogen III. Reaction R03197 (Urod), as in step 5 of module M00868.
(7) Coproporphyrinogen III <=> Coproporphyrin III. Coproporphyrinogen III + 3 Oxygen <=> Coproporphyrin III + 3 Hydrogen peroxide (R04178, EC 1.3.3.15). Catalysed by protoporphyrinogen/coproporphyrinogen III oxidase: Ppox.
(8) Coproporphyrin III <=> Fe-coproporphyrin III. Fe-coproporphyrin III + 2 H+ <=> Coproporphyrin III + Fe2+ (R11329, EC 4.99.1.9). Catalysed by protoporphyrin/coproporphyrin ferrochelatase: FeCH.
(9) Fe-coproporphyrin III <=> Heme. Reaction R11522. No gene is listed for this step.

## Purine degradation, xanthine => urea (module M00546, partly present)
(1) Xanthine <=> Urate. Reaction R02103 (106616535, ry, 106623490, 106623495), as in step 7 of module M00958. Alternatively: Reaction R02107 (106616535, ry, 106623490, 106623495), as in step 7 of module M00958.
(2) Urate <=> 5-Hydroxyisourate. Urate + Oxygen + H2O <=> 5-Hydroxyisourate + Hydrogen peroxide (R02106, EC 1.7.3.3). Catalysed by urate oxidase: 106615260, 106615274.
(3) 5-Hydroxyisourate <=> 5-Hydroxy-2-oxo-4-ureido-2,5-dihydro-1H-imidazole-5-carboxylate. 5-Hydroxyisourate + H2O <=> 5-Hydroxy-2-oxo-4-ureido-2,5-dihydro-1H-imidazole-5-carboxylate (R06601, EC 3.5.2.17). Catalysed by 5-hydroxyisourate hydrolase: 106625510.
(4) 5-Hydroxy-2-oxo-4-ureido-2,5-dihydro-1H-imidazole-5-carboxylate <=> (S)-Allantoin. Reaction R06604. No gene is listed for this step.
(5) (S)-Allantoin <=> Allantoate. (S)-Allantoin + H2O <=> Allantoate (R02425, EC 3.5.2.5). Catalysed by allantoinase: 106618935.
(6) Allantoate <=> Urea. Reaction R02422. No gene is listed for this step.

## NAD biosynthesis, tryptophan => quinolinate => NAD (module M00912, partly present)
(1) L-Tryptophan <=> L-Formylkynurenine. L-Tryptophan + Oxygen <=> L-Formylkynurenine (R00678, EC 1.13.11.11). Catalysed by tryptophan 2,3-dioxygenase: v (106625716).
(2) L-Formylkynurenine <=> L-Kynurenine. L-Formylkynurenine + H2O <=> Formate + L-Kynurenine (R01959, EC 3.5.1.9). Catalysed by arylformamidase: KFase (106615230).
(3) L-Kynurenine <=> 3-Hydroxy-L-kynurenine. L-Kynurenine + Oxygen + NADPH + H+ <=> 3-Hydroxy-L-kynurenine + NADP+ + H2O (R01960, EC 1.14.13.9). Catalysed by kynurenine 3-monooxygenase: cn (106623370).
(4) 3-Hydroxy-L-kynurenine <=> 3-Hydroxyanthranilate. Reaction R02668. No gene is listed for this step.
(5) 3-Hydroxyanthranilate <=> 2-Amino-3-carboxymuconate semialdehyde. Reaction R02665. No gene is listed for this step.
(6) 2-Amino-3-carboxymuconate semialdehyde <=> Quinolinate. Quinolinate + H2O <=> 2-Amino-3-carboxymuconate semialdehyde (R04293). Non-enzymatic.
(7) Quinolinate <=> Nicotinate D-ribonucleotide. Reaction R03348. No gene is listed for this step.
(8) Nicotinate D-ribonucleotide <=> Deamino-NAD+. ATP + Nicotinate D-ribonucleotide <=> Diphosphate + Deamino-NAD+ (R03005, EC 2.7.7.1, 2.7.7.18). Catalysed by nicotinamide mononucleotide adenylyltransferase: 106621571, Nmnat (106623231).
(9) Deamino-NAD+ <=> NAD+. ATP + Deamino-NAD+ + L-Glutamine + H2O <=> AMP + Diphosphate + NAD+ + L-Glutamate (R00257, EC 6.3.5.1). Catalysed by NAD+ synthase (glutamine-hydrolysing): Nadsyn (106623630).

## Juvenile hormone biosynthesis, insects, farnesyl-PP => juvenile hormone III (module M01047, partly present)
(1) trans,trans-Farnesyl diphosphate <=> (2E,6E)-Farnesol. trans,trans-Farnesyl diphosphate + 2 H2O <=> (2E,6E)-Farnesol + 2 Orthophosphate (R08144, EC 3.1.3.-). Catalysed by farnesyl diphosphate phosphatase: 106620608, 106621670, 106623740, 106624762, 106624764, 106624765, 106626540.
(2) (2E,6E)-Farnesol <=> 2-trans,6-trans-Farnesal. (2E,6E)-Farnesol + NADP+ <=> 2-trans,6-trans-Farnesal + NADPH + H+ (R03264, EC 1.1.1.216). Catalysed by NADP+-dependent farnesol dehydrogenase: 106618617, 106618855, 106619964, 106619966, 106625733, 106626463, 138857556, 138857752.
(3) 2-trans,6-trans-Farnesal <=> Farnesoic acid. 2-trans,6-trans-Farnesal + NAD+ + H2O <=> Farnesoic acid + NADH + H+ (R08146, EC 1.2.1.3). Catalysed by aldehyde dehydrogenase (NAD+): 106620599, 106620603, Aldh (106626849).
(4) Farnesoic acid <=> Methyl farnesoate. Farnesoic acid + S-Adenosyl-L-methionine <=> Methyl farnesoate + S-Adenosyl-L-homocysteine (R08147, EC 2.1.1.325). Catalysed by juvenile hormone-III synthase: jhamt (106627512).
(5) Methyl farnesoate <=> Juvenile hormone III. Reaction R08148. No gene is listed for this step.
(6) From the product of step 3: Farnesoic acid <=> Juvenile hormone III acid. Reaction R10925. No gene is listed for this step.
(7) Juvenile hormone III acid <=> Juvenile hormone III. Juvenile hormone III acid + S-Adenosyl-L-methionine <=> Juvenile hormone III + S-Adenosyl-L-homocysteine (R08151, EC 2.1.1.325). Catalysed by juvenile hormone-III synthase: jhamt.

## Catecholamine biosynthesis, tyrosine => dopamine => noradrenaline => adrenaline (module M00042, partly present)
(1) L-Tyrosine <=> 3,4-Dihydroxy-L-phenylalanine. L-Tyrosine + Oxygen <=> 3,4-Dihydroxy-L-phenylalanine + H2O (R00731, EC 1.14.18.1). Catalysed by tyrosinase: PPO2 (106624531). Alternatively: Tetrahydrobiopterin + L-Tyrosine + Oxygen <=> 3,4-Dihydroxy-L-phenylalanine + Dihydrobiopterin + H2O (R01815, EC 1.14.16.2). Catalysed by tyrosine 3-monooxygenase: ple (106624120).
(2) 3,4-Dihydroxy-L-phenylalanine <=> Dopamine. 3,4-Dihydroxy-L-phenylalanine <=> Dopamine + CO2 (R02080, EC 4.1.1.28). Catalysed by aromatic-L-amino-acid/L-tryptophan decarboxylase: Ddc (106616446).
(3) Dopamine <=> L-Noradrenaline. Dopamine + 2 Ascorbate + Oxygen <=> L-Noradrenaline + 2 Monodehydroascorbate + H2O (R02535, EC 1.14.17.1). Catalysed by dopamine beta-monooxygenase: Tbh (106623892).
(4) L-Noradrenaline <=> L-Adrenaline. Reaction R02533. No gene is listed for this step.

## Keratan sulfate degradation (module M00079, partly present)
(1) Keratan sulfate <=> (Gal)2 (GlcNAc)2 (S)3. Reaction R07805. No gene is listed for this step.
(2) (Gal)2 (GlcNAc)2 (S)3 <=> (Gal)2 (GlcNAc)2 (S)2. Reaction R07806. No gene is listed for this step.
(3) (Gal)2 (GlcNAc)2 (S)2 <=> (Gal)1 (GlcNAc)2 (S)2. G01977 + H2O <=> G13073 + D-Galactose (R07807, EC 3.2.1.23). Catalysed by beta-galactosidase: Ect3 (106620584), Gal (106624723).
(4) (Gal)1 (GlcNAc)2 (S)2 <=> (Gal)1 (GlcNAc)2 (S)1. G13073 + H2O <=> G13074 + Sulfate (R07808, EC 3.1.6.14). Catalysed by N-acetylglucosamine-6-sulfatase: 106620096.
(5) (Gal)1 (GlcNAc)2 (S)1 <=> (Gal)1 (GlcNAc)1 (S)1. G13074 + H2O <=> G01391 + N-Acetyl-D-glucosamine (R07809, EC 3.2.1.52). Catalysed by hexosaminidase: Hexo2 (106615815), Hexo1 (106616601), 106619333, 106624042.
  Alternative to steps 4-5: (Gal)1 (GlcNAc)2 (S)2 <=> (Gal)1 (GlcNAc)1 (S)1. G13073 + H2O <=> G01391 + N-Acetyl-D-glucosamine 6-sulfate (R07810, EC 3.2.1.52). Catalysed by hexosaminidase: Hexo2, Hexo1, 106619333, 106624042.

## Lipoic acid biosynthesis, plants and bacteria, octanoyl-ACP => dihydrolipoyl-E2/H (module M00881, partly present)
(1) Octanoyl-[acp] <=> [Lipoyl-carrier protein E2]-N6-octanoyl-L-lysine. Octanoyl-[acp] + Lipoyl-carrier protein E2 <=> [Lipoyl-carrier protein E2]-N6-octanoyl-L-lysine + Acyl-carrier protein (R12427, EC 2.3.1.181). Catalysed by lipoyltransferase 1: Lipt1.
(2) [Lipoyl-carrier protein E2]-N6-octanoyl-L-lysine <=> Enzyme N6-(dihydrolipoyl)lysine. [Lipoyl-carrier protein E2]-N6-octanoyl-L-lysine + [Fe-S] cluster scaffold protein carrying a [4Fe-4S]2+ cluster + 2 S-Adenosyl-L-methionine + 2 Reduced [2Fe-2S] ferredoxin + 8 H+ <=> Enzyme N6-(dihydrolipoyl)lysine + [Fe-S] cluster scaffold protein + 2 Hydrogen sulfide + 4 Fe2+ + 2 L-Methionine + 2 5'-Deoxyadenosine + 2 Oxidized [2Fe-2S] ferredoxin (R12423, EC 2.8.1.8). Catalysed by lipoyl synthase: Las.
(3) From the substrate of step 1: Octanoyl-[acp] <=> [Glycine cleavage system H]-N6-octanoyl-L-lysine. Reaction R12428 (Lipt2), as in step 1 of module M00883.
(4) [Glycine cleavage system H]-N6-octanoyl-L-lysine <=> Dihydrolipoylprotein. Reaction R12424 (Las), as in step 2 of module M00883.

## Molybdenum cofactor biosynthesis, GTP => molybdenum cofactor (module M00880, partly present)
(1) GTP <=> (8S)-3',8-Cyclo-7,8-dihydroguanosine 5'-triphosphate. GTP + S-Adenosyl-L-methionine + Reduced acceptor <=> (8S)-3',8-Cyclo-7,8-dihydroguanosine 5'-triphosphate + 5'-Deoxyadenosine + L-Methionine + Acceptor (R09394, EC 4.1.99.22). Catalysed by GTP 3',8-cyclase / cyclic pyranopterin monophosphate synthase: Mocs1 (106618189).
(2) (8S)-3',8-Cyclo-7,8-dihydroguanosine 5'-triphosphate <=> Precursor Z. (8S)-3',8-Cyclo-7,8-dihydroguanosine 5'-triphosphate + H2O <=> Precursor Z + Diphosphate (R11372, EC 4.6.1.17). Catalysed by GTP 3',8-cyclase / cyclic pyranopterin monophosphate synthase: Mocs1.
(3) Precursor Z <=> Molybdopterin. Reaction R09395. No gene is listed for this step.
(4) Molybdopterin <=> Adenylated molybdopterin. ATP + Molybdopterin <=> Diphosphate + Adenylated molybdopterin (R09726, EC 2.7.7.75). Catalysed by gephyrin: cin (106619222).
(5) Adenylated molybdopterin <=> Molybdoenzyme molybdenum cofactor. Adenylated molybdopterin + Molybdate <=> Molybdoenzyme molybdenum cofactor + AMP + H2O (R09735, EC 2.10.1.1). Catalysed by gephyrin: cin.

## Ornithine-ammonia cycle (module M00978, partly present)
(1) Ammonia <=> L-Glutamine. ATP + L-Glutamate + Ammonia <=> ADP + Orthophosphate + L-Glutamine (R00253, EC 6.3.1.2). Catalysed by glutamine synthetase: Gs1 (106615037), Gs2 (106616329), 138856298.
(2) L-Glutamine <=> Carbamoyl phosphate. Reaction R00575 (r), as in step 1 of module M00051.
(3) Carbamoyl phosphate <=> L-Citrulline. Reaction R01398. No gene is listed for this step.
(4) L-Citrulline <=> N-(L-Arginino)succinate. ATP + L-Citrulline + L-Aspartate <=> AMP + Diphosphate + N-(L-Arginino)succinate (R01954, EC 6.3.4.5). Catalysed by argininosuccinate synthase: Ass (106615067).
(5) N-(L-Arginino)succinate <=> L-Arginine. N-(L-Arginino)succinate <=> Fumarate + L-Arginine (R01086, EC 4.3.2.1). Catalysed by argininosuccinate lyase: Argl (106625333).
(6) L-Arginine <=> CO2 + Ammonia. Reaction R13308. No gene is listed for this step.

## Melatonin biosynthesis, animals, tryptophan => serotonin => melatonin (module M00037, partly present)
(1) L-Tryptophan <=> 5-Hydroxy-L-tryptophan. Tetrahydrobiopterin + L-Tryptophan + Oxygen <=> 5-Hydroxy-L-tryptophan + Dihydrobiopterin + H2O (R01814, EC 1.14.16.4). Catalysed by tryptophan 5-monooxygenase: Trhn (106622704).
(2) 5-Hydroxy-L-tryptophan <=> Serotonin. 5-Hydroxy-L-tryptophan <=> Serotonin + CO2 (R02701, EC 4.1.1.28). Catalysed by aromatic-L-amino-acid/L-tryptophan decarboxylase: Ddc.
(3) Serotonin <=> N-Acetylserotonin. Acetyl-CoA + Serotonin <=> CoA + N-Acetylserotonin (R02911, EC 2.3.1.87). Catalysed by arylalkylamine N-acetyltransferase: speck (106618444).
(4) N-Acetylserotonin <=> Melatonin. Reaction R03130. No gene is listed for this step.

## Glycogen biosynthesis, glucose-1P => glycogen/starch (module M00854, partly present)
(1) D-Glucose 1-phosphate <=> UDP-glucose. Reaction R00289 (UGP), as in step 3 of module M00549.
(2) UDP-glucose <=> Amylose. UDP-glucose + Amylose <=> UDP + Amylose (R00292, EC 2.4.1.11). Catalysed by glycogen synthase: GlyS (106620868).
(3) From the substrate of step 1: D-Glucose 1-phosphate <=> ADP-glucose. Reaction R00948. No gene is listed for this step.
(4) ADP-glucose <=> Amylose. Reaction R02421. No gene is listed for this step.
(5) Amylose <=> Starch (R02110, EC 2.4.1.18). Catalysed by 1,4-alpha-glucan branching enzyme: AGBE (106618319).

## CMP-Neu5Ac/Neu5Gc biosynthesis, animals, UDP-GlcNAc => CMP-Neu5Ac => CMP-Neu5Gc (module M00955, partly present)
(1) UDP-N-acetyl-alpha-D-glucosamine <=> N-Acetyl-D-mannosamine. Reaction R00414. No gene is listed for this step.
(2) N-Acetyl-D-mannosamine <=> N-Acetyl-D-mannosamine 6-phosphate. Reaction R02705. No gene is listed for this step.
(3) N-Acetyl-D-mannosamine 6-phosphate <=> N-Acetylneuraminate 9-phosphate. N-Acetylneuraminate 9-phosphate + Orthophosphate <=> N-Acetyl-D-mannosamine 6-phosphate + Phosphoenolpyruvate + H2O (R04435, EC 2.5.1.56, 2.5.1.57). Catalysed by sialic acid synthase: NANS (106619099).
(4) N-Acetylneuraminate 9-phosphate <=> N-Acetylneuraminate. N-Acetylneuraminate 9-phosphate + H2O <=> N-Acetylneuraminate + Orthophosphate (R01805, EC 3.1.3.29). Catalysed by N-acylneuraminate-9-phosphatase: 106614408.
(5) N-Acetylneuraminate <=> CMP-N-acetylneuraminate. CTP + N-Acetylneuraminate <=> Diphosphate + CMP-N-acetylneuraminate (R01117, EC 2.7.7.43). Catalysed by N-acylneuraminate/3-deoxy-D-glycero-D-galacto-nononate cytidylyltransferase: Csas (106617956).
(6) CMP-N-acetylneuraminate <=> CMP-N-glycoloylneuraminate. Reaction R01115. No gene is listed for this step.

## C19-Steroid hormone biosynthesis, pregnenolone => testosterone => dihydrotestosterone (module M00976, partly present)
(1) Pregnenolone <=> 17alpha-Hydroxypregnenolone. Reaction R03783. No gene is listed for this step.
(2) 17alpha-Hydroxypregnenolone <=> Dehydroepiandrosterone. Reaction R08517. No gene is listed for this step.
(3) Dehydroepiandrosterone <=> Androstenedione. Dehydroepiandrosterone + NAD+ <=> Androstenedione + NADH + H+ (R01837, EC 1.1.1.145, 5.3.3.1). Catalysed by 3beta-hydroxy-Delta5-steroid dehydrogenase / steroid Delta-isomerase: 106619208.
(4) Androstenedione <=> Testosterone. Testosterone + NAD+ <=> Androstenedione + NADH + H+ (R01836, EC 1.1.1.239). Catalysed by 17beta-estradiol 17-dehydrogenase / 3alpha(17beta)-hydroxysteroid dehydrogenase (NAD+) / 3-oxoacyl-[acyl-carrier protein] reductase alpha subunit: 106615742.
(5) Testosterone <=> Dihydrotestosterone. Dihydrotestosterone + NADP+ <=> Testosterone + NADPH + H+ (R02497, EC 1.3.1.22). Catalysed by 3-oxo-5-alpha-steroid 4-dehydrogenase 3 / polyprenol reductase: 106615572.

## Inositol phosphate metabolism, Ins(1,3,4)P3 => phytate (module M00132, partly present)
(1) 1D-myo-Inositol 1,3,4-trisphosphate <=> 1D-myo-Inositol 1,3,4,6-tetrakisphosphate. Reaction R03429. No gene is listed for this step.
(2) 1D-myo-Inositol 1,3,4,6-tetrakisphosphate <=> 1D-myo-Inositol 1,3,4,5,6-pentakisphosphate. ATP + 1D-myo-Inositol 1,3,4,6-tetrakisphosphate <=> ADP + 1D-myo-Inositol 1,3,4,5,6-pentakisphosphate (R03478, EC 2.7.1.140). Catalysed by inositol-polyphosphate multikinase: Ipk2 (106623115).
(3) 1D-myo-Inositol 1,3,4,5,6-pentakisphosphate <=> Phytic acid. Phytic acid + ADP <=> 1D-myo-Inositol 1,3,4,5,6-pentakisphosphate + ATP (R05202, EC 2.7.1.158). Catalysed by inositol-pentakisphosphate 2-kinase: Ipk1 (106619985).

## GABA biosynthesis, eukaryotes, putrescine => GABA (module M00135, partly present)
(1) Putrescine <=> N-Acetylputrescine. Reaction R01156. No gene is listed for this step.
(2) N-Acetylputrescine <=> N4-Acetylaminobutanal. N-Acetylputrescine + H2O + Oxygen <=> N4-Acetylaminobutanal + Ammonia + Hydrogen peroxide (R04025, EC 1.4.3.4). Catalysed by monoamine oxidase: shps (106622006).
(3) N4-Acetylaminobutanal <=> 4-Acetamidobutanoate. N4-Acetylaminobutanal + NAD+ + H2O <=> 4-Acetamidobutanoate + NADH + H+ (R05050, EC 1.2.1.3). Catalysed by aldehyde dehydrogenase (NAD+): 106620599, 106620603, Aldh; aldehyde dehydrogenase family 7 member A1: Aldh7A1.
(4) 4-Acetamidobutanoate <=> 4-Aminobutanoate. Reaction R01987. No gene is listed for this step.

## Glycosaminoglycan biosynthesis, chondroitin sulfate backbone (module M00058, partly present)
(1) (Gal)2 (GlcA)1 (Xyl)1 (Ser)1 <=> (Gal)2 (GalNAc)1 (GlcA)1 (Xyl)1 (Ser)1. Reaction R05929. No gene is listed for this step.
(2) (Gal)2 (GalNAc)1 (GlcA)1 (Xyl)1 (Ser)1 <=> (Gal)2 (GalNAc)1 (GlcA)2 (Xyl)1 (Ser)1. UDP-D-glucuronate + G00158 <=> UDP + G00159 (R05931, EC 2.4.1.226). Catalysed by chondroitin polymerizing factor: Chpf (106620403); chondroitin sulfate synthase: Chsy (106627058).
(3) (Gal)2 (GalNAc)1 (GlcA)2 (Xyl)1 (Ser)1 <=> (Gal)2 (GalNAc)2 (GlcA)2 (Xyl)1 (Ser)1. UDP-N-acetyl-D-galactosamine + G00159 <=> UDP + G00160 (R05932, EC 2.4.1.175). Catalysed by chondroitin polymerizing factor: Chpf; chondroitin sulfate synthase: Chsy.

## Phosphatidylcholine (PC) biosynthesis, choline => PC (module M00090, partly present)
(1) Choline <=> Choline phosphate. ATP + Choline <=> ADP + Choline phosphate (R01021, EC 2.7.1.32). Catalysed by choline/ethanolamine kinase: 106627194.
(2) Choline phosphate <=> CDP-choline. CTP + Choline phosphate <=> Diphosphate + CDP-choline (R01890, EC 2.7.7.15). Catalysed by choline-phosphate cytidylyltransferase: 106616500.
(3) CDP-choline <=> Phosphatidylcholine. Reaction R01321. No gene is listed for this step.

## Phosphatidylethanolamine (PE) biosynthesis, PA => PS => PE (module M00093, partly present)
(1) Phosphatidate <=> CDP-diacylglycerol. CTP + Phosphatidate <=> Diphosphate + CDP-diacylglycerol (R01799, EC 2.7.7.41). Catalysed by phosphatidate cytidylyltransferase: Cds (106627945).
(2) CDP-diacylglycerol <=> Phosphatidylserine. Reaction R01800. No gene is listed for this step.
(3) Phosphatidylserine <=> Phosphatidylethanolamine. Phosphatidylserine <=> Phosphatidylethanolamine + CO2 (R02055, EC 4.1.1.65). Catalysed by phosphatidylserine decarboxylase: 106619579, Pisd (106626332).

## Further reactions
  (25R)-3alpha,7alpha,12alpha-Trihydroxy-5beta-cholestan-26-oyl-CoA <=> (25S)-3alpha,7alpha,12alpha-Trihydroxy-5beta-cholestan-26-oyl-CoA (R08734, EC 5.1.99.4). Catalysed by alpha-methylacyl-CoA racemase: Amacr (118682815).
  (25R)-3alpha,7alpha-Dihydroxy-5beta-cholestanoyl-CoA <=> (25S)-3alpha,7alpha-Dihydroxy-5beta-cholestanoyl-CoA (R08739, EC 5.1.99.4). Catalysed by alpha-methylacyl-CoA racemase: Amacr.
  4,4-Dimethyl-5alpha-cholesta-8,14,24-trien-3beta-ol <=> 14-Demethyllanosterol. 14-Demethyllanosterol + NADP+ <=> 4,4-Dimethyl-5alpha-cholesta-8,14,24-trien-3beta-ol + NADPH + H+ (R05639, EC 1.3.1.70). Catalysed by Delta14-sterol reductase (lamin-B receptor): LBR (106626845).
  4-Coumarate <=> p-Coumaroyl-CoA. ATP + 4-Coumarate + CoA <=> AMP + Diphosphate + p-Coumaroyl-CoA (R01616, EC 6.2.1.12). Catalysed by 4-coumarate--CoA ligase: 106619603, pdgy (106622511).
  Pyruvate <=> Oxaloacetate. ATP + Pyruvate + HCO3- <=> ADP + Orthophosphate + Oxaloacetate (R00344, EC 6.4.1.1). Catalysed by pyruvate carboxylase: PCB (106617892).
  Citrate <=> Acetyl-CoA. ATP + Citrate + CoA <=> ADP + Orthophosphate + Acetyl-CoA + Oxaloacetate (R00352, EC 2.3.3.8). Catalysed by ATP citrate (pro-S)-lyase: ATPCL (106624638).
  2-Oxoglutarate <=> L-Glutamate. L-Glutamate + NADP+ + H2O <=> 2-Oxoglutarate + Ammonia + NADPH + H+ (R00248, EC 1.4.1.3). Catalysed by glutamate dehydrogenase (NAD(P)+): Gdh (106623867), bb8 (106625530).
  D-Erythrose 4-phosphate + Glycerone phosphate <=> Sedoheptulose 1,7-bisphosphate. Sedoheptulose 1,7-bisphosphate <=> Glycerone phosphate + D-Erythrose 4-phosphate (R01829, EC 4.1.2.13). Catalysed by fructose-bisphosphate aldolase, class I: Ald1, 106616200, 106625110.
  3-Methyl-2-oxobutanoic acid <=> L-Valine. L-Valine + 2-Oxoglutarate <=> 3-Methyl-2-oxobutanoic acid + L-Glutamate (R01214, EC 2.6.1.42). Catalysed by branched-chain amino acid aminotransferase: Bcat.
  (S)-3-Methyl-2-oxopentanoic acid <=> L-Isoleucine. L-Isoleucine + 2-Oxoglutarate <=> (S)-3-Methyl-2-oxopentanoic acid + L-Glutamate (R02199, EC 2.6.1.42). Catalysed by branched-chain amino acid aminotransferase: Bcat.
  Dolichyl phosphate D-mannose + [Protein]-L-serine <=> (Man)1 (Ser/Thr)1. Dolichyl phosphate D-mannose + [Protein]-L-serine <=> Dolichyl phosphate + G13027 (R07620, EC 2.4.1.109). Catalysed by dolichyl-phosphate-mannose-protein mannosyltransferase: rt (106621062).
  (GalNAc)1 (GlcNAc)1 (Man)1 (Rib-ol)1 (P)2 (Ser/Thr)1 <=> (GalNAc)1 (GlcNAc)1 (Man)1 (Rib-ol)2 (P)3 (Ser/Thr)1. G13093 + CDP-ribitol <=> G13094 + CMP (R12295, EC 2.7.8.-). Catalysed by fukutin-related protein: 106614758.
  (GalNAc)1 (GlcNAc)1 (Man)1 (Rib-ol)2 (Xyl)1 (P)3 (Ser/Thr)1 <=> (GalNAc)1 (GlcA)1 (GlcNAc)1 (Man)1 (Rib-ol)2 (Xyl)1 (P)3 (Ser/Thr)1. G13095 + UDP-D-glucuronate <=> G13096 + UDP (R12296, EC 2.4.1.-). Catalysed by beta-1,4-glucuronyltransferase 1: 106617495.
  D-Glycerate <=> 2-Phospho-D-glycerate. D-Glycerate + ATP <=> 2-Phospho-D-glycerate + ADP (R08572, EC 2.7.1.165). Catalysed by glycerate 2-kinase: 106619393.
  L-Glutamate <=> L-Glutamyl-tRNA(Glu). tRNA(Glu) + L-Glutamate + ATP <=> L-Glutamyl-tRNA(Glu) + Diphosphate + AMP (R05578, EC 6.1.1.17). Catalysed by glutamyl-tRNA synthetase: GluRS-m (106621622); bifunctional glutamyl/prolyl-tRNA synthetase: GluProRS (106616133).
  Malonyl-[acp] methyl ester <=> 3-Ketoglutaryl-[acp] methyl ester. Malonyl-[acp] methyl ester + Malonyl-[acyl-carrier protein] <=> 3-Ketoglutaryl-[acp] methyl ester + CO2 + Acyl-carrier protein (R10115, EC 2.3.1.179). Catalysed by 3-oxoacyl-[acyl-carrier-protein] synthase II: 106623232.
  Glutaryl-[acp] methyl ester <=> 3-Ketopimeloyl-[acp] methyl ester. Glutaryl-[acp] methyl ester + Malonyl-[acyl-carrier protein] <=> 3-Ketopimeloyl-[acp] methyl ester + CO2 + Acyl-carrier protein (R10119, EC 2.3.1.179). Catalysed by 3-oxoacyl-[acyl-carrier-protein] synthase II: 106623232.
  Uridine <=> alpha-D-Ribose 1-phosphate. Uridine + Orthophosphate <=> Uracil + alpha-D-Ribose 1-phosphate (R01876, EC 2.4.2.3). Catalysed by uridine phosphorylase: 106617304, 106617789, 106623713.
  Riboflavin <=> FMN. ATP + Riboflavin <=> ADP + FMN (R00549, EC 2.7.1.26). Catalysed by riboflavin kinase: Rfk (106622411).
  FMN <=> FAD. ATP + FMN <=> Diphosphate + FAD (R00161, EC 2.7.7.2). Catalysed by FAD synthetase: Flad1 (106618568).
  5-Methoxy-2-methyl-3-(all-trans-polyprenyl)benzene-1,4-diol <=> 3-Demethylubiquinol. 5-Methoxy-2-methyl-3-(all-trans-polyprenyl)benzene-1,4-diol + Reduced acceptor + Oxygen <=> 3-Demethylubiquinol + Acceptor + H2O (R12067, EC 1.14.99.60). Catalysed by 3-demethoxyubiquinol 3-hydroxylase: Coq7.
  L-Cystathionine <=> L-Homocysteine. L-Cystathionine + H2O <=> L-Homocysteine + Ammonia + Pyruvate (R01286, EC 4.4.1.13). Catalysed by kynurenine---oxoglutarate transaminase / cysteine-S-conjugate beta-lyase / glutamine---phenylpyruvate transaminase: Kyat (106627790).
  (GlcNAc)3 (Man)5 (Asn)1 <=> (GlcNAc)3 (Man)3 (Asn)1. G00013 + 2 H2O <=> G00014 + 2 alpha-D-Mannose (R05984, EC 3.2.1.114). Catalysed by alpha-mannosidase II: alpha-Man-IIa (106615218).
  (GlcNAc)4 (Man)3 (Asn)1 <=> (GlcNAc)5 (Man)3 (Asn)1. UDP-N-acetyl-D-glucosamine + G00015 <=> UDP + G00019 (R05986, EC 2.4.1.144). Catalysed by beta-1,4-mannosyl-glycoprotein beta-1,4-N-acetylglucosaminyltransferase: Mgat3 (106618433).
  (GlcNAc)4 (Man)3 (Asn)1 <=> (GlcNAc)5 (Man)3 (Asn)1. UDP-N-acetyl-D-glucosamine + G00015 <=> UDP + G00020 (R05987, EC 2.4.1.145). Catalysed by alpha-1,3-mannosylglycoprotein beta-1,4-N-acetylglucosaminyltransferase A/B: Mgat4a (106625250).
  (GlcNAc)4 (Man)3 (Asn)1 <=> Core fucose. GDP-L-fucose + G00015 <=> GDP + Core fucose (R05988, EC 2.4.1.68). Catalysed by glycoprotein 6-alpha-L-fucosyltransferase: FucT6 (106620849).
  5-Carboxy-2-pentenoyl-CoA <=> (3S)-3-Hydroxyadipyl-CoA. 5-Carboxy-2-pentenoyl-CoA + H2O <=> (3S)-3-Hydroxyadipyl-CoA (R06942, EC 4.2.1.17). Catalysed by enoyl-CoA hydratase: Echs1; enoyl-CoA hydratase / long-chain 3-hydroxyacyl-CoA dehydrogenase: Mtpalpha.
  D-Fructose 6-phosphate <=> D-Mannose 6-phosphate. D-Mannose 6-phosphate <=> D-Fructose 6-phosphate (R00772, EC 5.3.1.8). Catalysed by mannose-6-phosphate isomerase: 106624011, Mpi (106624648).
  Oxaloacetate <=> L-Aspartate. L-Aspartate + 2-Oxoglutarate <=> Oxaloacetate + L-Glutamate (R00355, EC 2.6.1.1). Catalysed by aspartate aminotransferase, cytoplasmic: Got1; aspartate aminotransferase, mitochondrial: 106617101, 106617105.
  Pyruvate <=> L-Alanine. L-Alanine + 2-Oxoglutarate <=> Pyruvate + L-Glutamate (R00258, EC 2.6.1.2). Catalysed by alanine transaminase: 106614423.
  7,8-Dihydroneopterin 3'-triphosphate <=> 6-Carboxy-5,6,7,8-tetrahydropterin. 7,8-Dihydroneopterin 3'-triphosphate + H2O <=> 6-Carboxy-5,6,7,8-tetrahydropterin + Acetaldehyde + Triphosphate (R09959, EC 4.1.2.50). Catalysed by 6-pyruvoyltetrahydropterin/6-carboxytetrahydropterin synthase: pr.
  Acetate <=> Acetyl-CoA. ATP + Acetate + CoA <=> AMP + Diphosphate + Acetyl-CoA (R00235, EC 6.2.1.1). Catalysed by acetyl-CoA synthetase: AcCoAS (106627476).
  2-Oxo-3-hydroxy-4-phosphobutanoate <=> O-Phospho-4-hydroxy-L-threonine. O-Phospho-4-hydroxy-L-threonine + 2-Oxoglutarate <=> 2-Oxo-3-hydroxy-4-phosphobutanoate + L-Glutamate (R05085, EC 2.6.1.52). Catalysed by phosphoserine aminotransferase: 106623200.
  Pyridoxine phosphate <=> Pyridoxal phosphate. Pyridoxine phosphate + Oxygen <=> Hydrogen peroxide + Pyridoxal phosphate (R00278, EC 1.4.3.5). Catalysed by pyridoxamine 5'-phosphate oxidase: sgll (106619407).
  Thiamin monophosphate <=> Thiamine. Thiamin monophosphate + H2O <=> Thiamine + Orthophosphate (R02135, EC 3.1.3.1, 3.1.3.2). Catalysed by alkaline phosphatase: Alp13, phu, 106619165, 106619170, 106619172, Alp4, Alp10, 106619337, Alp12, 106623634, 106623635, Alp6; low molecular weight phosphotyrosine protein phosphatase: Argp (106617381), 106617382.
  Thiamine <=> Thiamin diphosphate. ATP + Thiamine <=> AMP + Thiamin diphosphate (R00619, EC 2.7.6.2). Catalysed by thiamine pyrophosphokinase: 106616815.
  L-Tryptophan <=> Tryptamine. L-Tryptophan <=> Tryptamine + CO2 (R00685, EC 4.1.1.105, 4.1.1.28). Catalysed by aromatic-L-amino-acid/L-tryptophan decarboxylase: Ddc.
  17alpha-Hydroxypregnenolone <=> 17alpha-Hydroxyprogesterone. 17alpha-Hydroxypregnenolone + NAD+ <=> 17alpha-Hydroxyprogesterone + NADH + H+ (R03327, EC 1.1.1.145, 5.3.3.1). Catalysed by 3beta-hydroxy-Delta5-steroid dehydrogenase / steroid Delta-isomerase: 106619208.
  Pregnenolone <=> Progesterone. Pregnenolone + NAD+ <=> Progesterone + NADH + H+ (R02216, EC 1.1.1.145, 5.3.3.1). Catalysed by 3beta-hydroxy-Delta5-steroid dehydrogenase / steroid Delta-isomerase: 106619208.
